AGORA 1.03 Atopobium parvulum DSM 20469: genome-scale metabolic model of Atopobium parvulum DSM 20469
AGORA reconstructs the metabolism of human gut microbes semi-automatically (Magnusdottir et al. 2017, PMID 27893703).

The model has 994 reactions, 902 metabolites and 439 genes. Metabolites by compartment: cytosol 774, extracellular space 128.

Subsystems (reactions, genes):
- Exchange/demand reaction: 138, 98
- Transport, extracellular: 136, 55
- Glycerophospholipid metabolism: 110, 14
- Fatty acid synthesis: 108, 3
- Nucleotide interconversion: 58, 22
- Cell wall biosynthesis: 53, 20
- Folate metabolism: 26, 14
- Glycolysis/gluconeogenesis: 25, 26
- Pyruvate metabolism: 18, 15
- Peptide metabolism: 18, 2
- Methionine and cysteine metabolism: 14, 8
- Pentose phosphate pathway: 14, 19
- Starch and sucrose metabolism: 13, 7
- NAD metabolism: 13, 12
- Pyrimidine synthesis: 12, 13
- Pyrimidine catabolism: 12, 6
- Aminosugar metabolism: 11, 9
- Purine synthesis: 11, 9
- Citric acid cycle: 11, 2
- Purine catabolism: 10, 5
- Glycine, serine, alanine, and threonine metabolism: 10, 8
- Terpenoid backbone biosynthesis: 10, 7
- Phenylalanine metabolism: 10, 13
- CoA synthesis: 9, 8
- Arginine and proline metabolism: 8, 11
- Fructose and mannose metabolism: 8, 7
- Propanoate metabolism: 7, 7
- Alanine and aspartate metabolism: 7, 8
- Galactose metabolism: 7, 6
- Valine, leucine, and isoleucine metabolism: 7, 3
- Lysine metabolism: 6, 2
- Pentose and glucuronate interconversions: 6, 6
- Ubiquinone and other terpenoid-quinone biosynthesis: 6, 1
- Vitamin B6 metabolism: 5, 5
- Vitamin B12 metabolism: 5, 0
- Vitamin B2 metabolism: 5, 4
- Glutamate metabolism: 5, 8
- Tyrosine metabolism: 4, 4
- Urea cycle: 4, 4
- Nucleotide salvage pathway: 4, 4
- Glyoxylate and dicarboxylate metabolism: 4, 4
- Tryptophan metabolism: 3, 1
- Glutathione metabolism: 3, 3
- Reactions with no subsystem: 3, 10
- Tetrahydrobiopterin metabolism: 3, 2
- Cholesterol metabolism: 3, 1
- Thiamine metabolism: 3, 5
- Fatty acid oxidation: 2, 0
- Ascorbate and aldarate metabolism: 2, 2
- Histidine metabolism: 2, 2
- Nucleotide sugar metabolism: 2, 2
- Miscellaneous: 2, 0
- Lipopolysaccharide biosynthesis: 2, 2
- Sulfur metabolism: 2, 4
- beta-Alanine metabolism: 1, 1
- Biotin metabolism: 1, 2
- Heme synthesis: 1, 1
- tRNA Charging: 1, 1
- Plant polysaccharide degradation: 1, 0
- O-Glycan degradation: 1, 1
- Butanoate metabolism: 1, 1
- Oxidative phosphorylation: 1, 1
- Vitamin A metabolism: 1, 1
- Selenoamino acid metabolism: 1, 1
- ROS detoxification: 1, 1
- Others: 1, 1
- Unassigned: 1, 1
- Bile acid synthesis: 1, 1

Biomass reaction biomass181: 0.0079397 10-Formyltetrahydrofolate + 0.0079397 2-Demethylmenaquinone 8 + 0.0079397 5-Methyltetrahydrofolate + 0.0079397 acyl carrier protein + 0.0018061 Peptidoglycan polymer (n subunits) + 0.0079397 Adenosylcobalamin + 0.0018061 Anteisoheptadecanoyllipoteichoic acid (n=24), linked, unsubstituted + 0.0018061 Anteisoheptadecanoyllipoteichoic acid (n=24), linked, N-acetyl-D-glucosamine + 0.0018061 Anteisoheptadecanoyllipoteichoic acid (n=24), linked, D-alanine substituted + 0.0018061 Anteisoheptadecanoyllipoteichoic acid (n=24), linked, glucose substituted + 0.26756 L-alanine + 0.0079397 S-Adenosyl-L-methionine + 0.1934 L-argininium(1+) + 0.14833 L-asparagine + 0.14833 L-aspartate(1-) + 41.2914 ATP + 0.0079397 calcium(2+) + 0.0079397 Chloride + 0.0085871 cardiolipin (tetraoctadecanoyl, n-C18:0) + 0.0085871 cardiolipin (14-methyl-hexadecanoyl, anteiso-C17) + 0.0085871 cardiolipin (15-methyl-hexadecanoyl, iso-C17) + 0.0079397 Coenzyme A + 0.0079397 Co2+ + 0.026124 CTP + 0.0079397 Cu2+ + 0.056954 L-cysteine + 0.014597 dATP + 0.012278 dCTP + 0.012278 dGTP + DNA replication + 0.014597 dTTP + 0.0079397 Flavin adenine dinucleotide oxidized + 0.0079397 Fe2+ + 0.0079397 Fe3+ + 0.26101 L-glutamine + 0.26101 L-glutamate(1-) + 0.40933 Glycine + 0.0018061 glycerol teichoic acid (n=45), linked, unsubstituted + 0.0018061 glycerol teichoic acid (n=45), linked, D-ala substituted + 0.0018061 glycerol teichoic acid (n=45), linked, glucose substituted + 0.0079397 Reduced glutathione + 0.042403 GTP + 41.257 proton + 0.081948 L-histidine + 0.0018061 Isoheptadecanoyllipoteichoic acid (n=24), linked, unsubstituted + 0.0018061 Isoheptadecanoyllipoteichoic acid (n=24), linked, N-acetyl-D-glucosamine + 0.0018061 Isoheptadecanoyllipoteichoic acid (n=24), linked, D-alanine substituted + 0.0018061 Isoheptadecanoyllipoteichoic acid (n=24), linked, glucose substituted + 0.27043 L-isoleucine + 0.0079397 potassium + 0.34746 L-leucine + 0.3237 L-lysinium(1+) + 0.1135 L-methionine + 0.0079397 magnesium + 0.0079397 Mn2+ + 0.0079397 Menaquinone 8 + 0.0079397 Nicotinamide adenine dinucleotide + 0.0079397 Nicotinamide adenine dinucleotide phosphate + 0.0085871 phosphatidylethanolamine (dioctadecanoyl, n-C18:0) + 0.0085871 Phosphatidylethanolamine (14-methyl-hexadecanoyl, anteiso-C17) + 0.0085871 Phosphatidylethanolamine (15-methyl-hexadecanoyl, iso-C17) + 0.0085871 Phosphatidylglycerol (dioctadecanoyl, n-C18:0) + 0.0085871 Phosphatidylglycerol (14-methyl-hexadecanoyl, anteiso-C17) + 0.0085871 Phosphatidylglycerol (15-methyl-hexadecanoyl, iso-C17) + 0.17619 L-phenylalanine + 0.0079397 Protoheme + 0.16103 L-proline + Protein biosynthesis + 0.0079397 Putrescine + 0.0079397 Pyridoxal 5-phosphate + 0.0079397 Ubiquinone-8 + 0.0079397 Riboflavin + RNA transcription + 0.21675 L-serine + 0.0079397 Siroheme + 0.0079397 sulfate + 0.0079397 Spermidine + 0.0018061 Stearoyllipoteichoic acid (n=24), linked, unsubstituted + 0.0018061 Stearoyllipoteichoic acid (n=24), linked, N-acetyl-D-glucosamine + 0.0018061 Stearoyllipoteichoic acid (n=24), linked, D-alanine substituted + 0.0018061 Stearoyllipoteichoic acid (n=24), linked, glucose substituted + 0.0018061 minor teichoic acid (acetylgalactosamine glucose phosphate, n=30) + 0.0079397 5,6,7,8-Tetrahydrofolate + 0.0079397 Thiamine diphosphate + 0.18684 L-threonine + 0.054496 L-tryptophan + 0.11104 L-tyrosine + 0.0018061 Undecaprenyl diphosphate + 0.028225 UTP + 0.30772 L-valine + 0.0079397 Zinc => 0.0072242 Peptidoglycan polymer (n-1 subunits) + 41.257 ADP + 0.0079397 apoprotein + Produced biomass + 0.0079397 Cobinamide + 0.0079397 5,6-Dimethylbenzimidazole + 45.354 Water + 41.2491 hydrogenphosphate + 0.1849 Diphosphate